P2_E9 (Mvgnu/glyclact): Polyprenyl Metabolism
Organism: an organism or community that the file does not name
8 reactions and 3 genes.
The model file names no subsystems; reactions are grouped by the subsystem or pathway that their identifiers have in BiGG, VMH, KEGG or MetaCyc, so a group may be only a fragment of its pathway.

reaction | equation | compartment | EC | gene rule | PMID
HMEDS | 2-C-methyl-D-erythritol 2,4-cyclodiphosphate + 2 Reduced ferredoxin → 2 Oxidized ferredoxin + H2O + Hmbpp c | cytosol | - | OECLPOMC_00794 | -
HMEDR | 2 H+ + Hmbpp c + NADH → H2O + Isopentenyl diphosphate + NAD+ | cytosol | - | OECLPOMC_00642 | -
DCPDPS | Farnesyl diphosphate + 7 Isopentenyl diphosphate → (E,E,E,E,E,E,E,Z,Z) Decaprenyl diphosphate + 7 Diphosphate | cytosol | - | - | -
UDPDPS2 | (E,E,E,E,E,E,E,Z,Z) Decaprenyl diphosphate + Isopentenyl diphosphate + H+ → Diphosphate + Undecaprenyl diphosphate | cytosol | - | OECLPOMC_01962 | -
Decaprenyl synthase | Farnesyl diphosphate + 7 Isopentenyl diphosphate → All trans Decaprenyl diphosphate + 7 Diphosphate | cytosol | 2.5.1.91 | - | -
Undecaprenyl-diphosphate synthase | All trans Decaprenyl diphosphate + Isopentenyl diphosphate + H+ → Diphosphate + Undecaprenyl diphosphate | cytosol | - | OECLPOMC_01962 | -
IPDPUDCT | Geranylgeranyl diphosphate + 7 Isopentenyl diphosphate + H+ → 7 Diphosphate + Undecaprenyl diphosphate | cytosol | - | OECLPOMC_01962 | -
2C-methyl-D-erythritol 2,4 cyclodiphosphate dehydratase | 2-C-methyl-D-erythritol 2,4-cyclodiphosphate + H+ → 1-hydroxy-2-methyl-2-(E)-butenyl 4-diphosphate + H2O | cytosol | - | - | -